One subsystem of P_copri_DSM18205 (cumbof/muODE), a genome-scale metabolic model of an organism or community that the file does not name: 12 reactions and 2 genes.

reaction | equation | compartment | EC | gene rule | PMID
methionine aminotransferase | L-Tyrosine + 4-methylthio 2-oxobutyrate <=> L-Methionine + p-hydroxyphenylpyruvate | cytosol | 2.6.1.1, 2.6.1.57, 2.6.1.5, 2.6.1.27 | NZ_GG662007_1_258 or NZ_GG662011_1_43 | -
2-keto-4-methylthiobutyrate transamination | L-Glutamate + 4-methylthio 2-oxobutyrate <=> 2-Oxoglutarate + L-Methionine | cytosol | 2.6.1.1, 2.6.1.57, 2.6.1.27 | NZ_GG662007_1_258 or NZ_GG662011_1_43 | -
L-Aspartate:2-oxoglutarate aminotransferase | 2-Oxoglutarate + L-Aspartate <=> L-Glutamate + Oxaloacetate | cytosol | 2.6.1.1, 2.6.1.57, 2.6.1.27 | NZ_GG662007_1_258 or NZ_GG662011_1_43 | -
L-Tryptophan:2-oxoglutarate aminotransferase | 2-Oxoglutarate + L-Tryptophan <=> L-Glutamate + Indolepyruvate | cytosol | 2.6.1.1, 2.6.1.57, 2.6.1.27 | NZ_GG662007_1_258 or NZ_GG662011_1_43 | -
L-Phenylalanine:2-oxoglutarate aminotransferase | 2-Oxoglutarate + L-Phenylalanine <=> L-Glutamate + Phenylpyruvate | cytosol | 2.6.1.1, 2.6.1.57, 2.6.1.27 | NZ_GG662007_1_258 or NZ_GG662011_1_43 | -
L-Tyrosine:2-oxoglutarate aminotransferase | 2-Oxoglutarate + L-Tyrosine <=> L-Glutamate + p-hydroxyphenylpyruvate | cytosol | 2.6.1.1, 2.6.1.57, 2.6.1.27 | NZ_GG662007_1_258 or NZ_GG662011_1_43 | -
L-Cysteine:2-oxoglutarate aminotransferase | 2-Oxoglutarate + L-Cysteine <=> L-Glutamate + Mercaptopyruvate | cytosol | 2.6.1.1, 2.6.1.57, 2.6.1.27 | NZ_GG662007_1_258 or NZ_GG662011_1_43 | -
L-Cysteate:2-oxoglutarate aminotransferase | 2-Oxoglutarate + L-Cysteate <=> L-Glutamate + 3-Sulfopyruvate | cytosol | 2.6.1.1, 2.6.1.57, 2.6.1.27 | NZ_GG662007_1_258 or NZ_GG662011_1_43 | -
3-Sulfino-L-alanine:2-oxoglutarate aminotransferase | 2-Oxoglutarate + 3-Sulfinoalanine <=> L-Glutamate + 3-Sulfinopyruvate | cytosol | 2.6.1.1, 2.6.1.57, 2.6.1.27 | NZ_GG662007_1_258 or NZ_GG662011_1_43 | -
5-Hydroxy-L-tryptophan:2-oxoglutarate aminotransferase | 2-Oxoglutarate + 5-Hydroxy-L-tryptophan <=> L-Glutamate + 5-Hydroxyindolepyruvate | cytosol | 2.6.1.1, 2.6.1.57, 2.6.1.27 | NZ_GG662007_1_258 or NZ_GG662011_1_43 | -
L-erythro-4-Hydroxyglutamate:2-oxoglutarate aminotransferase | 2-Oxoglutarate + (2S,4R)-2-amino-4-hydroxypentanedioate <=> L-Glutamate + (2R)-2-hydroxy-4-oxopentanedioate | cytosol | 2.6.1.1, 2.6.1.57, 2.6.1.27 | NZ_GG662007_1_258 or NZ_GG662011_1_43 | -
L-arogenate:2-oxoglutarate aminotransferase | Oxaloacetate + Pretyrosine <=> L-Aspartate + Prephenate | cytosol | 2.6.1.1, 2.6.1.57, 2.6.1.27 | NZ_GG662007_1_258 or NZ_GG662011_1_43 | -

Subsystem: 4-hydroxyphenylpyruvate biosynthesis